One subsystem of Gut microbiome atlas model msp_1009, a genome-scale metabolic model of Senegalimassilia anaerobia (metagenomic species pangenome msp_1009): 3 reactions.
The model file names no subsystems; reactions are grouped by the subsystem or pathway that their identifiers have in BiGG, VMH, KEGG or MetaCyc, so a group may be only a fragment of its pathway.

- L-Glutamate ⇌ D-Glutamate in the cytosol. L-Glutamate racemase (EC 5.1.1.3), no gene assigned.
- ATP + D-Glutamate + UDP-N-acetylmuramoyl-L-alanine → ADP + Phosphate + H+ + UDP-N-acetylmuramoyl-L-alanyl-D-glutamate in the cytosol. UDP-N-acetylmuramoyl-L-alanine:D-glutamate ligase(ADP-forming) (EC 6.3.2.9), no gene assigned.
- ATP + L-Alanine + UDP-MurNAc → ADP + Phosphate + H+ + UDP-N-acetylmuramoyl-L-alanine in the cytosol. UDP-N-acetylmuramate:L-alanine ligase (ADP-forming) (EC 6.3.2.8), no gene assigned.

Subsystem: D-Glutamine and D-glutamate metabolism